pyrimidine deoxyribonucleotides de novo biosynthesis III in Bifidobacterium adolescentis
Subsystem of protein (wtscott31/megasphaera-mjr8396c-gem), a genome-scale metabolic model of Bifidobacterium adolescentis. It holds 21 reactions and 6 genes.

1. ATP phosphohydrolase (protein-secreting) (rxn00062_c0), EC 7.1.2.2
   H2O + ATP → Phosphate + H+ + ADP  (cytosol)
   Genes: WP_038445151.1 or WP_003806539.1
   KEGG R00086; MetaNetX MNXR96131

2. NAD+ phosphohydrolase (rxn00076_c0), EC 3.6.1.23, 3.6.1.9
   H2O + NAD → 2 H+ + AMP + Nicotinamide ribonucleotide  (cytosol)
   Genes: WP_021913806.1 or WP_038445160.1
   KEGG R00103; MetaNetX MNXR101861

3. ATP:5-hydroxymethyldeoxycytidylate phosphotransferase (rxn00108_c0), EC 2.7.4.12, 2.7.4.13, 2.7.4.9
   ADP + 2'-Deoxy-5-hydroxymethylcytidine-5'-diphosphate ⇌ H+ + ATP + 5-Hydroxymethyldeoxycytidylate  (cytosol)
   Genes: WP_003807542.1
   KEGG R00140; MetaNetX MNXR106406

4. FAD nucleotidohydrolase (rxn00121_c0), EC 3.6.1.23, 3.6.1.9
   H2O + FAD → 2 H+ + AMP + FMN  (cytosol)
   Genes: WP_021913806.1 or WP_038445160.1
   KEGG R00160; MetaNetX MNXR99209

5. UDP-glucose glucophosphohydrolase (rxn00212_c0), EC 3.6.1.23, 3.6.1.9
   H2O + UDP-glucose → 2 H+ + UMP + Glucose-1-phosphate  (cytosol)
   Genes: WP_021913806.1 or WP_038445160.1
   MetaNetX MNXR105070

6. GTP diphosphohydrolase (diphosphate-forming) (rxn00301_c0), EC 3.6.1.23, 3.6.1.9
   H2O + GTP → PPi + 2 H+ + GMP  (cytosol)
   Genes: WP_021913806.1 or WP_038445160.1
   KEGG R00426; MetaNetX MNXR102052

7. 3'-phosphoadenylyl-sulfate sulfohydrolase (rxn00359_c0), EC 3.6.1.23, 3.6.1.9
   H2O + 3-phosphoadenylylsulfate → 2 H+ + Adenosine 3-5-bisphosphate + Sulfate  (cytosol)
   Genes: WP_021913806.1 or WP_038445160.1
   KEGG R00507; MetaNetX MNXR102378

8. Uridine triphosphate pyrophosphohydrolase (rxn00463_c0), EC 3.6.1.23, 3.6.1.9
   H2O + UTP → PPi + 2 H+ + UMP  (cytosol)
   Genes: WP_021913806.1 or WP_038445160.1
   KEGG R00662; MetaNetX MNXR102055

9. Inosine 5'-triphosphate pyrophosphohydrolase (rxn00514_c0), EC 3.6.1.23, 3.6.1.9
   H2O + ITP → PPi + 2 H+ + IMP  (cytosol)
   Genes: WP_021913806.1 or WP_038445160.1
   KEGG R00720; MetaNetX MNXR102056

10. 2'-Deoxyguanosine 5'-triphosphate diphosphohydrolase (rxn01351_c0), EC 3.6.1.23, 3.6.1.9
   H2O + dGTP → PPi + 2 H+ + dGMP  (cytosol)
   Genes: WP_021913806.1 or WP_038445160.1
   KEGG R01855; MetaNetX MNXR102049

11. ATP:(d)GMP phosphotransferase (rxn01509_c0), EC 2.7.4.12, 2.7.4.13, 2.7.4.9
   H+ + ATP + dGMP ⇌ ADP + dGDP  (cytosol)
   Genes: WP_003807542.1 or WP_003808618.1
   KEGG R02090; MetaNetX MNXR97320

12. ATP:dTMP phosphotransferase (rxn01513_c0), EC 2.7.4.12, 2.7.4.13, 2.7.4.9
   H+ + ATP + dTMP ⇌ ADP + dTDP  (cytosol)
   Genes: WP_003807542.1
   KEGG R02094; MetaNetX MNXR97804

13. dUTP nucleotidohydrolase (rxn01519_c0), EC 3.6.1.23, 3.6.1.9
   H2O + dUTP → PPi + 2 H+ + dUMP  (cytosol)
   Genes: WP_021913806.1 or WP_038445160.1
   KEGG R02100; MetaNetX MNXR97822

14. ATP:dUMP phosphotransferase (rxn01517_c0), EC 2.7.4.12, 2.7.4.13, 2.7.4.9
   H+ + ATP + dUMP ⇌ ADP + dUDP  (cytosol)
   Genes: WP_003807542.1
   KEGG R02098; MetaNetX MNXR105160

15. XTP pyrophosphohydrolase (rxn01962_c0), EC 3.6.1.23, 3.6.1.9
   H2O + XTP → PPi + 2 H+ + XMP  (cytosol)
   Genes: WP_021913806.1 or WP_038445160.1
   KEGG R02720; MetaNetX MNXR102051

16. Deamino-NAD+ nucleotidohydrolase (rxn02154_c0), EC 3.6.1.23, 3.6.1.9
   H2O + Deamido-NAD → 2 H+ + AMP + Nicotinate ribonucleotide  (cytosol)
   Genes: WP_021913806.1 or WP_038445160.1
   KEGG R03004; MetaNetX MNXR97624

17. Dephospho-CoA nucleotidohydrolase (rxn02176_c0), EC 3.6.1.23, 3.6.1.9
   H2O + Dephospho-CoA → 2 H+ + AMP + Phosphopantetheine  (cytosol)
   Genes: WP_021913806.1 or WP_038445160.1
   KEGG R03036; MetaNetX MNXR97763

18. 2'-Deoxyinosine-5'-triphosphate pyrophosphohydrolase (rxn02518_c0), EC 3.6.1.23, 3.6.1.9
   H2O + dITP → PPi + 2 H+ + dIMP  (cytosol)
   Genes: WP_021913806.1 or WP_038445160.1
   KEGG R03531; MetaNetX MNXR102050

19. Dinucleotide nucleotidohydrolase (rxn05763_c0), EC 3.6.1.23, 3.6.1.9
   H2O + Dinucleotide → 2 Mononucleotide  (cytosol)
   Genes: WP_021913806.1 or WP_038445160.1
   KEGG R00056; MetaNetX MNXR106363

20. ATP:deoxynucleoside-phosphate phosphotransferase (rxn06630_c0), EC 2.7.4.12, 2.7.4.13, 2.7.4.9
   ATP + Deoxynucleoside phosphate ⇌ ADP + Deoxynucleoside diphosphate  (cytosol)
   Genes: WP_003807542.1

21. inosine triphosphate pyrophosphatase (rxn11771_c0), EC 3.6.1.23, 3.6.1.9
   H2O + 6-Thioinosine-5'-triphosphate → PPi + H+ + 6-Thioinosine 5'-monophosphate  (cytosol)
   Genes: WP_021913806.1 or WP_038445160.1
   KEGG R08243; MetaNetX MNXR111800

Genes: WP_038445151.1, WP_003806539.1, WP_021913806.1, WP_038445160.1, WP_003807542.1, WP_003808618.1